One subsystem of 1778.15 (emmamglass/ProbioticsAndWomensHealth), a genome-scale metabolic model of Mycobacterium gordonae: 3 reactions and 5 genes.
The model file names no subsystems; reactions are grouped by the subsystem or pathway that their identifiers have in BiGG, VMH, KEGG or MetaCyc, so a group may be only a fragment of its pathway.
Gene identifiers with a prefix, such as mmae:MMARE11_10770, appear to be sequence matches in KEGG and can belong to other species.

1. ALAR, EC 5.1.1.1
   L-Alanine <-> D-Alanine  (cytosol)
   Genes: mmae:MMARE11_10770 or cbq:AL705_02610 or rrs:RoseRS_2559

2. D-Alanine:poly(ribitol phosphate) ligase (AMP-forming), EC 6.1.1.13
   D-Alanine + (Ribitol phosphate)n + ATP <-> O-D-Alanyl-poly(ribitol phosphate) + PPi + AMP + H+  (cytosol)
   Genes: alo:CRK57735

3. ALAALAr, EC 6.3.2.4
   ATP + 2 D-Alanine -> ADP + Phosphate + H+ + Ala-Ala  (cytosol)
   Genes: mshg:MSG_01592

Genes: alo:CRK57735, mmae:MMARE11_10770, cbq:AL705_02610, rrs:RoseRS_2559, mshg:MSG_01592

Subsystem: D-Alanine metabolism